UTEX (1) (iGEM-IISERP/Dry-Lab-2021): Starch and sucrose metabolism
Organism: an organism or community that the file does not name
5 reactions and 2 genes.
The model file names no subsystems; reactions are grouped by the subsystem or pathway that their identifiers have in BiGG, VMH, KEGG or MetaCyc, so a group may be only a fragment of its pathway.

reaction | equation | compartment | EC | gene rule | PMID
alpha-D-Glucoside glucohydrolase | H2O + Maltose -> 2 D-Glucose | cytoplasm | 3.2.1.20 | M744_11590 | -
Amylomaltase (maltotriose) | Maltose + Amylotriose <-> D-Glucose + Maltotetraose | cytoplasm | 2.4.1.25 | M744_11590 | -
Amylomaltase (maltotetraose) | Maltose + Maltotetraose <-> D-Glucose + Maltopentaose | cytoplasm | 2.4.1.25 | M744_11590 | -
Amylomaltase (maltopentaose) | Maltose + Maltopentaose <-> D-Glucose + Maltohexaose | cytoplasm | 2.4.1.25 | M744_11590 | -
ATP:alpha-D-glucose-1-phosphate adenyltransferase | ATP + Glucose-1-phosphate -> PPi + ADPglucose | cytoplasm | 2.7.7.27 | M744_13825 | -

Genes: M744_11590, M744_13825